One subsystem of SRR9205553.asm1 (Gibbons-Lab/2021_microbiome_course_data), a genome-scale metabolic model of an organism or community that the file does not name: 4 reactions and 1 gene.
The model file names no subsystems; reactions are grouped by the subsystem or pathway that their identifiers have in BiGG, VMH, KEGG or MetaCyc, so a group may be only a fragment of its pathway.

- Coenzyme A + R Mevalonate + 2 Nicotinamide adenine dinucleotide phosphate ⇌ 2 H+ + Hydroxymethylglutaryl CoA + 2 Nicotinamide adenine dinucleotide phosphate - reduced in the cytosol. Hydroxymethylglutaryl CoA reductase (EC 1.1.1.34), no gene assigned.
- ATP + R Mevalonate → R 5 Phosphomevalonate + ADP + H+ in the cytosol. Mevalonate kinase  atp (EC 2.7.1.36), encoded by k141_25_24.
- R 5 Phosphomevalonate + ATP → R 5 Diphosphomevalonate + ADP in the cytosol. Phosphomevalonate kinase (EC 2.7.4.2), no gene assigned.
- R 5 Diphosphomevalonate + ATP → ADP + CO2 + Isopentenyl diphosphate + Phosphate in the cytosol. Diphosphomevalonate decarboxylase (EC 4.1.1.33), no gene assigned.

Subsystem: Sterol Biosynthesis